One subsystem of AGORA2 Escherichia coli KTE200, a genome-scale metabolic model of Escherichia coli KTE200, version 2.01: 6 reactions and 7 genes.

- formaldehyde + D-ribulose 5-phosphate(2-) ⇌ D-arabino-6-Phospho-hex-3-ulose in the cytosol. D-arabino-3-Hexulose 6-phosphate formaldehyde-lyase (EC 4.1.2.43), encoded by A15A_RS08765.
- D-arabino-6-Phospho-hex-3-ulose ⇌ D-Fructose 6-phosphate in the cytosol. 6-phospho-3-hexuloisomerase (EC 5.3.1.27), encoded by A15A_RS08760 or (WP_001149573.1 or A15A_RS05165).
- alpha,beta-Dihydroxyethyl-ThDP + formaldehyde ⇌ glycerone + H+ + Thiamine diphosphate in the cytosol. alpha,beta-Dihydroxyethyl-TPP:formaldehyde glycolaldehydetransferase, encoded by WP_000006832.1.
- formaldehyde + D-xylulose 5-phosphate(2-) ⇌ glycerone + Glyceraldehyde 3-phosphate in the cytosol. D-Xylulose-5-phosphate:formaldehyde glycolaldehydetransferase, encoded by WP_000006832.1.
- hydroxymethylglutathione + NAD+ ⇌ S-formylglutathionate(1-) + H+ + NADH in the cytosol. formaldehyde dehydrogenase (EC 1.1.1, 1.1.1.284), encoded by WP_000842102.1 or A15A_RS21035.
- S-(hydroxymethyl)glutathione(1-) + NADP+ ⇌ S-formylglutathionate(1-) + H+ + NADPH in the cytosol. S-(hydroxymethyl)glutathione:NADP+ oxidoreductase (EC 1.1.1.284), encoded by A15A_RS21035 or WP_000842102.1.

Subsystem: Methane metabolism